AGORA2 Streptococcus mutans N29: Xenobiotics metabolism
Organism: Streptococcus mutans N29
27 reactions and 17 genes.

reaction | equation | compartment | EC | gene rule | PMID
alcophosphamide:NAD+ oxidoreductase | Aldophosphamide + H+ + NADH ⇌ Alcophosphamide + NAD+ | cytosol | - | SMU56_RS00310 or SMU56_RS03520 | -
2-carboxybenzaldehyde dehydrogenase | H2O + NAD+ + o-Formylbenzoic acid ⇌ 2 H+ + NADH + Phthalate | cytosol | - | SMU56_RS07750 or WP_002264294.1 | -
cis-3-Chloro-2-propene-1-ol:NAD+ oxidoreductase | cis-3-Chloro-2-propene-1-ol + NAD+ ⇌ cis-3-Chloroallyl aldehyde + H+ + NADH | cytosol | - | SMU56_RS03520 or SMU56_RS00310 | -
Cyromazine hydrolase | Cyclopropylmelamine + H2O + H+ ⇌ N-Cyclopropylammeline + Ammonium | cytosol | - | SMU56_RS02745 | -
N-Cyclopropylammeline Hydrolase | N-Cyclopropylammeline + H2O + H+ ⇌ N-Cyclopropylammelide + Ammonium | cytosol | - | SMU56_RS02745 | -
N-Cyclopropylammelide Hydrolase | N-Cyclopropylammelide + H2O + H+ ⇌ Cyanuric acid + Cyclopropylamine | cytosol | - | SMU56_RS02745 | -
Dichloromethane chloride-lyase (chloride-hydrolysing) | Dichloromethane + H2O ⇌ 2 Hydrochloric Acid + formaldehyde | cytosol | - | SMU56_RS01050 or I6L88_RS04170 [WP_002265026.1] | -
formaldehyde:NAD+ oxidoreductase (mycothiol-formylating) | formaldehyde + Mycothiol + NAD+ ⇌ H+ + NADH + S-Formylmycothiol | cytosol | - | WP_002264294.1 or SMU56_RS07750 | -
5-deoxy-5-fluorocytidine aminohydrolase | 5-Deoxy-5-fluorocytidine + H2O + H+ ⇌ 5-Deoxy-5-fluorouridine + Ammonium | cytosol | - | SMU56_RS00550 | -
N-Formimino-L-aspartate hydroxylase | N-Formimino-L-aspartate ⇌ H2O + Imidazolone acetate | cytosol | - | SMU56_RS07350 | -
5-fluorouridine monophosphate:diphosphate phospho-alpha-D-ribosyl-transferase | 5-Fluorouracil + H+ + 5-Phospho-alpha-D-ribose 1-diphosphate ⇌ 5-Fluorouridine monophosphate + Diphosphate | cytosol | - | purF [WP_002263130.1] or SMU56_RS04435 | -
2-Hydroxy-cyclohexan-1-one amidohydrolase | epsilon-Caprolactam + H2O ⇌ 6-Aminohexanoate | cytosol | - | SMU56_RS07350 | -
Trichloroethanol:NAD+ Oxidoreductase | Chloral Hydrate + H+ + NADH → Trichloroethanol + H2O + NAD+ | cytosol | 1.1.1.1 | SMU56_RS00310 or SMU56_RS03520 | -
4-Hydroxymethylsalicylaldehyde: NAD+ Oxidoreductase | 2-Hydroxy-4-hydroxymethyl-benzaldehyde + H2O + NAD+ ⇌ 4-Hydroxymethylsalicylate + 2 H+ + NADH | cytosol | - | SMU56_RS07750 or WP_002264294.1 | -
1-Hydroxy-2-naphthaldehyde: NAD+ Oxidoreductase | 1-Hydroxy-2-naphthaldehyde + H2O + NAD+ ⇌ 1-Hydroxy-2-naphthoate + 2 H+ + NADH | cytosol | - | SMU56_RS07750 or WP_002264294.1 | -
2-hydroxy-6-oxocyclohexane-1-carbonyl-CoA hydrolase (decyclizing) | 6-Oxo-2-hydroxycyclohexane-1-carboxyl-CoA + H2O ⇌ 3-Hydroxypimelyl-CoA + H+ | cytosol | - | SMU56_RS03670 or WP_002281457.1 | -
4-hydroxy-5-phenyltetrahydro-1,3-oxazin-2-one:NAD+ oxidoreductase | 4-Hydroxy-5-phenyltetrahydro-1,3-oxazin-2-one + NAD+ ⇌ 5-Phenyl-1,3-oxazinane-2,4-dione + H+ + NADH | cytosol | - | SMU56_RS00310 or SMU56_RS03520 | -
3-Isopropylbut-3-enoyl-CoA thioesterase | 3-Isopropylbut-3-enoyl-CoA + H2O ⇌ 3-Isopropylbut-3-enoic acid + CoA + 2 H+ | cytosol | - | WP_002281457.1 or SMU56_RS03670 | -
2-Ketocyclohexane-1-carboxyl-CoA Hydrolase | 2-Oxocyclohexane-1-carbonyl-CoA + H2O ⇌ 2 H+ + Pimeloyl-CoA | cytosol | - | SMU56_RS03670 or WP_002281457.1 | -
ATP:5-methyldeoxycytidine-5-phosphate phosphotransferase | ATP + Deoxy-5-methylcytidylate ⇌ 5-Methyldeoxycytidine diphosphate + ADP | cytosol | - | pyrH [WP_002265266.1] | -
3-Methylsalicylaldehyde: NAD+ Oxidoreductase | H2O + 2-Hydroxy-3-methylbenzaldehyde + NAD+ ⇌ 3-Methylsalicylate + 2 H+ + NADH | cytosol | - | WP_002264294.1 or SMU56_RS07750 | -
1-Naphthaldehyde: NAD+ Oxidoreductase | 1-Naphthaldehyde + H2O + NAD+ ⇌ alpha-Naphthoic acid + 2 H+ + NADH | cytosol | - | WP_002264294.1 or SMU56_RS07750 | -
2-Naphthaldehyde: NAD+ Oxidoreductase | 2-Naphthaldehyde + H2O + NAD+ ⇌ beta-Naphthoic acid + 2 H+ + NADH | cytosol | - | WP_002264294.1 or SMU56_RS07750 | -
2-phenyl-1,3-propanediol monocarbamate:NAD+ oxidoreductase | 2-Phenyl-1,3-propanediol monocarbamate + NAD+ ⇌ 3-Carbamoyl-2-phenylpropionaldehyde + H+ + NADH | cytosol | - | SMU56_RS03520 or SMU56_RS00310 | -
trans-3-Chloro-2-propene-1-ol:NAD+ oxidoreductase | NAD+ + trans-3-Chloro-2-propene-1-ol ⇌ H+ + NADH + trans-3-Chloroallyl aldehyde | cytosol | - | SMU56_RS00310 or SMU56_RS03520 | -
6-thioinosine 5-monophosphate:NAD+ oxidoreductase | 6-Thioinosine 5-monophosphate + H2O + NAD+ ⇌ 6-Thioxanthine 5-monophosphate + H+ + NADH | cytosol | - | WP_002281186.1 | -
ATP:viomycin O-phosphotransferase | ATP + Viomycin ⇌ ADP + H+ + O-Phosphoviomycin | cytosol | - | SMU56_RS02405 or I6L88_RS02015 [WP_002262954.1] | -

Genes: SMU56_RS00310, SMU56_RS03520, SMU56_RS07750, WP_002264294.1, SMU56_RS02745, SMU56_RS01050, I6L88_RS04170, SMU56_RS00550, SMU56_RS07350, purF, SMU56_RS04435, SMU56_RS03670, WP_002281457.1, pyrH, WP_002281186.1, SMU56_RS02405, I6L88_RS02015